A KEGG organism pathway
Organism: Dickeya fangzhongdai ND14b (Prokaryotes > Bacteria > Enterobacteria > Dickeya)
Derived from the reference map by orthology, which does not show that the pathway is active here.

## Genes
  LH89_01940: glyceraldehyde-3-phosphate dehydrogenase [K00134; EC 1.2.1.12]

The pathway described above: Pathogenic Escherichia coli infection - Dickeya fangzhongdai ND14b
KEGG pathway ced05130
Class: Human Diseases > Infectious disease: bacterial

Enteropathogenic E. coli (EPEC) and enterohemorrhagic E. coli (EHEC) are closely related pathogenic strains of Escherichia coli. The hallmark of EPEC/EHEC infections is induction of attaching and effacing (A/E) lesions that damage intestinal epithelial cells. The capacity to form A/E lesions is encoded mainly by the locus of enterocyte effacement (LEE) pathogenicity island. Tir, Map, EspF, EspG are known LEE-encoded effector proteins secreted via the type III secretion system, which is also LEE-encoded, into the host cell. EPEC and EHEC Tir's link the extracellular bacterium to the cell cytoskeleton. Map and EspF are involved in mitochondrion membrane permeabilization. EspG interacts with tubulins and stimulates microtubule destabilization. LEE-encoded adhesin or intimin (Eae) is exported via the general secretory pathway to the periplasm, where it is inserted into the outer membrane. In addition to Tir, two potential host cell-carried intimin receptors, beta1 integrin (ITGB1) and nucleolin (NCL), have so far been identified. The distinguishing feature of EHEC is the elaboration of Shiga-like toxin (Stx). Stx cleaves ribosomal RNA, thereby disrupting protein synthesis and killing the intoxicated epithelial or endothelial cells.
